One subsystem of 645462.3.PATRIC.KEGGprot.bhi (csbl/cdifficile_diet_interactions), a genome-scale metabolic model of an organism or community that the file does not name: 15 reactions and 36 genes.
The model file names no subsystems; reactions are grouped by the subsystem or pathway that their identifiers have in BiGG, VMH, KEGG or MetaCyc, so a group may be only a fragment of its pathway.
Identifiers like cdc:CD196_1792 are KEGG genes, often of other species, which seem to stand in for this genome's matching genes.

- NAD + CoA + Acetaldehyde <-> NADH + Acetyl-CoA + H+ in the cytosol. Acetaldehyde Dehydrogenase (Acetylating) (EC 1.2.1.10), encoded by cdc:CD196_1792 or cdc:CD196_0353 or cdc:CD196_2753.
- (5Z)-7-carboxy-3-oxohept-5-enoyl-CoA + CoA <-> 5-Carboxy-2-pentenoyl-CoA + Acetyl-CoA in the cytosol. 3-oxo-5,6-dehydrosuberyl-CoA thiolase (EC 2.3.1.16), encoded by nfa:NFA_41970.
- Acetyl-CoA + Succinyl-CoA <-> 3-Oxoadipyl-CoA + CoA in the cytosol. Succinyl-CoA:acetyl-CoA C-acyltransferase (EC 2.3.1.-, 2.3.1.16, 2.3.1.174), no gene assigned.
- (3S)-3-Hydroxyadipyl-CoA + NAD <-> 3-Oxoadipyl-CoA + NADH + H+ in the cytosol. 3-Hydroxyadipyl-Coa Dehydrogenase (EC 1.1.1.157, 1.1.1.35), encoded by cdf:CD630_10580.
- Phenylpyruvate + L-Glutamate <-> L-Phenylalanine + 2-Oxoglutarate in the cytosol. Phenylalanine Transaminase (EC 2.6.1.1, 2.6.1.5, 2.6.1.57), encoded by cdf:CD630_13390 or cdf:CD630_01070 or cdc:CD196_2223 or tep:TepRe1_2041 or cdc:CD196_2064 or cdf:CD630_15490 or mdv:C5Q96_00430 or pdc:CDIF630_03092.
- O2 + L-Phenylalanine -> 2-Phenylacetamide + H2O + CO2 in the cytosol. L-Phenylalanine:oxygen 2-oxidoreductase (decarboxylating) (EC 1.11.1.21, 1.11.1.7, 1.13.12.9), no gene assigned.
- 2-Phenylacetamide + H2O + H+ <-> PACT + NH3 in the cytosol. 2-phenylacetamide amidohydrolase (EC 3.5.1.4), encoded by fbt:D770_25305 or vei:Veis_0353 or lagg:B0E33_10030.
- ATP + CoA + PACT -> Phenylacetyl-CoA + PPi + AMP + 2 H+ in the cytosol. Phenylacetate-Coa Ligase (EC 6.2.1.30), encoded by dwd:DSCW_47150 or dba:Dbac_1405 or dalk:DSCA_28400.
- Hippurate + H2O <-> Glycine + Benzoate in the cytosol. N-Benzoylglycine amidohydrolase (EC 3.5.1.32), encoded by bapi:BBC0122_000750 or ngl:RG1141_CH37520 or ear:CCG31310 or rjg:CCGE525_33350 or roy:G3A56_12125 or cjj:CJJ81176_1004 or bage:BADSM9389_38660 or sht:KO02_09355 or ngg:RG540_CH38170 or cpau:EHF44_05290 or neo:CYG48_17335.
- (E)-Cinnamate + NADH + O2 + H+ -> cis-3-(3-Carboxyethenyl)-3,5-cyclohexadiene-1,2-diol + NAD in the cytosol. trans-Cinnamate,NADH:oxygen oxidoreductase (2,3-hydroxylating) (EC 1.14.12.19), encoded by mten:GWK48_09685.
- NADH + H+ + (E)-Cinnamate <-> Phenylpropanoate + NAD in the cytosol. Phenylpropanoate:NAD+ delta2-oxidoreductase (EC 1.3.1.31), encoded by twi:Thewi_0323 or nth:Nther_1022 or tep:TepRe1_1798.
- Phenylpropanoate + NADH + O2 + H+ -> cis-3-(3-carboxyethyl)-3,5-cyclohexadiene-1,2-diol + NAD in the cytosol. 3-phenylpropanoate,NADH:oxygen oxidoreductase (2,3-hydroxylating) (EC 1.14.12.19), encoded by mten:GWK48_09685.
- 2-Oxepin-2(3H)-ylideneacetyl-CoA -> 2-(1,2-Epoxy-1,2-dihydrophenyl)acetyl-CoA in the cytosol. 2-(1,2-Epoxy-1,2-Dihydrophenyl)Acetyl-Coa Isomerase (EC 5.3.3.18), encoded by nfa:NFA_41970.
- O2 + Phenylpyruvate -> 2-Hydroxyphenylacetate + CO2 in the cytosol. Phenylpyruvate Dioxygenase (EC 1.13.11.27), encoded by eta:ETA_15010.
- Caffeoyl-CoA + S-Adenosyl-L-methionine <-> Feruloyl-CoA + S-Adenosyl-homocysteine + H+ in the cytosol. Caffeoyl-CoA O-methyltransferase (EC 2.1.1.104), encoded by bce:BC4378.

Genes: cdc:CD196_1792, cdc:CD196_0353, cdc:CD196_2753, fbt:D770_25305, vei:Veis_0353, lagg:B0E33_10030, cdf:CD630_13390, cdf:CD630_01070, cdc:CD196_2223, tep:TepRe1_2041, cdc:CD196_2064, cdf:CD630_15490, mdv:C5Q96_00430, pdc:CDIF630_03092, dwd:DSCW_47150, dba:Dbac_1405, dalk:DSCA_28400, bapi:BBC0122_000750, ngl:RG1141_CH37520, ear:CCG31310, rjg:CCGE525_33350, roy:G3A56_12125, cjj:CJJ81176_1004, bage:BADSM9389_38660, sht:KO02_09355, ngg:RG540_CH38170, cpau:EHF44_05290, neo:CYG48_17335, cdf:CD630_10580, mten:GWK48_09685, twi:Thewi_0323, nth:Nther_1022, tep:TepRe1_1798, nfa:NFA_41970, eta:ETA_15010, bce:BC4378

Subsystem: Phenylalanine metabolism